One subsystem of bin_023 (David-Lee86/min-com-choc), a genome-scale metabolic model of an organism or community that the file does not name: 6 reactions and 5 genes.

1. 2-iminoacetate synthase
   S-adenosyl-L-methionine + L-tyrosine + NADPH => 2-iminoacetate + 4-methylphenol + 5'-deoxyadenosine + L-methionine + NADP+ + H+  (cytosol)

2. thiazole synthase
   1-deoxy-D-xylulose 5-phosphate + 2-iminoacetate + a thiocarboxylated-[ThiS sulfur-carrier protein] => 2-[(2R,5Z)-2-carboxy-4-methylthiazol-5(2H)-ylidene]ethyl phosphate + 2 H2O + a [ThiS sulfur-carrier protein]  (cytosol)

3. ATP:[ThiS] adenylyltransferase
   a [ThiS sulfur-carrier protein] + ATP + H+ => a carboxy-adenylated-[ThiS sulfur-carrier protein] + diphosphate  (cytosol)
   Genes: bin_023_contig39_45398_45952_-

4. RXN-9788
   a [ThiI sulfur-carrier protein]-S-sulfanyl-L-cysteine + a carboxy-adenylated-[ThiS sulfur-carrier protein] + 2 a reduced ferredoxin [iron-sulfur] cluster => a thiocarboxylated-[ThiS sulfur-carrier protein] + a [ThiI sulfur-carrier protein]-L-cysteine + AMP + 2 an oxidized ferredoxin [iron-sulfur] cluster  (cytosol)

5. cysteine:[ThiI sulfur-carrier protein]-L-cysteine sulfurtransferase desulfurase
   L-cysteine + a [ThiI sulfur-carrier protein]-L-cysteine => L-alanine + a [ThiI sulfur-carrier protein]-S-sulfanyl-L-cysteine  (cytosol)
   Genes: (bin_023_contig62_7973_8350_+) or (bin_023_contig62_7143_7976_+) or (bin_023_contig16_9982_10629_-) or (bin_023_contig16_10665_11000_-)

6. 1-Deoxy-D-xylulose-5-phosphate pyruvate-lyase (carboxylating)
   H+ + pyruvate + D-glyceraldehyde 3-phosphate => 1-deoxy-D-xylulose 5-phosphate + CO2  (cytosol)

Genes: bin_023_contig39_45398_45952_-, bin_023_contig62_7973_8350_+, bin_023_contig62_7143_7976_+, bin_023_contig16_9982_10629_-, bin_023_contig16_10665_11000_-

Subsystem: thiazole component of thiamine diphosphate biosynthesis I